modelKMX_Insulin (edkerk/pcSecYeastSpecies): Reactions with no subsystem (part 104 of 115)
Organism: an organism or community that the file does not name
17127 reactions and 738 genes.

16229. r_KLMA_40330_peptide_translation
   381 ATP + 762 H2O + 381 GTP + 12 Val-tRNA(Val) + 14 Ile-tRNA(Ile) + 26 Leu-tRNA(Leu) + Trp-tRNA(Trp) + 4 Met-tRNA(Met) + 5 His-tRNA(His) + 6 Tyr-tRNA(Tyr) + 12 Ala-tRNA(Ala) + 9 Asn-tRNA(Asn) + 6 Gln-tRNA(Gln) + 12 Gly-tRNA(Gly) + 14 Lys-tRNA(Lys) + 7 Phe-tRNA(Phe) + 7 Pro-tRNA(Pro) + 13 Ser-tRNA(Ser) + 7 Thr-tRNA(Thr) + 15 Asp-tRNA(Asp) + 5 s_0428 + 15 s_0748 -> 762 H+ + 381 ADP + 762 phosphate + 381 GDP + 12 tRNA(Val), cytoplasmic + 14 tRNA(Ile), cytoplasmic + 26 tRNA(Leu), cytoplasmic + tRNA(Trp), cytoplasmic + 4 tRNA(Met), cytoplasmic + 5 tRNA(His), cytoplasmic + 6 tRNA(Tyr), cytoplasmic + 12 tRNA(Ala), cytoplasmic + 9 tRNA(Asn), cytoplasmic + 6 tRNA(Gln), cytoplasmic + 12 tRNA(Gly), cytoplasmic + 14 tRNA(Lys), cytoplasmic + 7 tRNA(Phe), cytoplasmic + 7 tRNA(Pro), cytoplasmic + 13 tRNA(Ser), cytoplasmic + 7 tRNA(Thr), cytoplasmic + 15 tRNA(Asp), cytoplasmic + 5 s_1583 + 15 s_1591 + KLMA 40330 peptide  (cytoplasm)

16230. r_KLMA_40380_peptide_translation
   333 ATP + 666 H2O + 333 GTP + 7 Val-tRNA(Val) + 11 Ile-tRNA(Ile) + 20 Leu-tRNA(Leu) + 3 Trp-tRNA(Trp) + 5 Met-tRNA(Met) + 5 Cys-tRNA(Cys) + 3 His-tRNA(His) + 4 Tyr-tRNA(Tyr) + 5 Ala-tRNA(Ala) + 10 Asn-tRNA(Asn) + 6 Gln-tRNA(Gln) + 8 Gly-tRNA(Gly) + 10 Lys-tRNA(Lys) + 6 Phe-tRNA(Phe) + 16 Pro-tRNA(Pro) + 16 Ser-tRNA(Ser) + 3 Thr-tRNA(Thr) + 10 Asp-tRNA(Asp) + 6 s_0428 + 12 s_0748 -> 666 H+ + 333 ADP + 666 phosphate + 333 GDP + 7 tRNA(Val), cytoplasmic + 11 tRNA(Ile), cytoplasmic + 20 tRNA(Leu), cytoplasmic + 3 tRNA(Trp), cytoplasmic + 5 tRNA(Met), cytoplasmic + 5 tRNA(Cys), cytoplasmic + 3 tRNA(His), cytoplasmic + 4 tRNA(Tyr), cytoplasmic + 5 tRNA(Ala), cytoplasmic + 10 tRNA(Asn), cytoplasmic + 6 tRNA(Gln), cytoplasmic + 8 tRNA(Gly), cytoplasmic + 10 tRNA(Lys), cytoplasmic + 6 tRNA(Phe), cytoplasmic + 16 tRNA(Pro), cytoplasmic + 16 tRNA(Ser), cytoplasmic + 3 tRNA(Thr), cytoplasmic + 10 tRNA(Asp), cytoplasmic + 6 s_1583 + 12 s_1591 + KLMA 40380 peptide  (cytoplasm)

16231. r_KLMA_40448_peptide_translation
   293 ATP + 586 H2O + 293 GTP + 7 Val-tRNA(Val) + 14 Ile-tRNA(Ile) + 15 Leu-tRNA(Leu) + 2 Trp-tRNA(Trp) + 6 Met-tRNA(Met) + 3 Cys-tRNA(Cys) + 8 His-tRNA(His) + 7 Tyr-tRNA(Tyr) + 6 Ala-tRNA(Ala) + 7 Asn-tRNA(Asn) + 3 Gln-tRNA(Gln) + 5 Gly-tRNA(Gly) + 12 Lys-tRNA(Lys) + 6 Phe-tRNA(Phe) + 3 Pro-tRNA(Pro) + 11 Ser-tRNA(Ser) + 11 Thr-tRNA(Thr) + 7 Asp-tRNA(Asp) + 6 s_0428 + 7 s_0748 -> 586 H+ + 293 ADP + 586 phosphate + 293 GDP + 7 tRNA(Val), cytoplasmic + 14 tRNA(Ile), cytoplasmic + 15 tRNA(Leu), cytoplasmic + 2 tRNA(Trp), cytoplasmic + 6 tRNA(Met), cytoplasmic + 3 tRNA(Cys), cytoplasmic + 8 tRNA(His), cytoplasmic + 7 tRNA(Tyr), cytoplasmic + 6 tRNA(Ala), cytoplasmic + 7 tRNA(Asn), cytoplasmic + 3 tRNA(Gln), cytoplasmic + 5 tRNA(Gly), cytoplasmic + 12 tRNA(Lys), cytoplasmic + 6 tRNA(Phe), cytoplasmic + 3 tRNA(Pro), cytoplasmic + 11 tRNA(Ser), cytoplasmic + 11 tRNA(Thr), cytoplasmic + 7 tRNA(Asp), cytoplasmic + 6 s_1583 + 7 s_1591 + KLMA 40448 peptide  (cytoplasm)

16232. r_KLMA_40481_peptide_translation
   1563 ATP + 3126 H2O + 1563 GTP + 41 Val-tRNA(Val) + 37 Ile-tRNA(Ile) + 91 Leu-tRNA(Leu) + 16 Trp-tRNA(Trp) + 21 Met-tRNA(Met) + 10 Cys-tRNA(Cys) + 16 His-tRNA(His) + 39 Tyr-tRNA(Tyr) + 35 Ala-tRNA(Ala) + 42 Asn-tRNA(Asn) + 19 Gln-tRNA(Gln) + 43 Gly-tRNA(Gly) + 49 Lys-tRNA(Lys) + 45 Phe-tRNA(Phe) + 36 Pro-tRNA(Pro) + 59 Ser-tRNA(Ser) + 57 Thr-tRNA(Thr) + 48 Asp-tRNA(Asp) + 38 s_0428 + 39 s_0748 -> 3126 H+ + 1563 ADP + 3126 phosphate + 1563 GDP + 41 tRNA(Val), cytoplasmic + 37 tRNA(Ile), cytoplasmic + 91 tRNA(Leu), cytoplasmic + 16 tRNA(Trp), cytoplasmic + 21 tRNA(Met), cytoplasmic + 10 tRNA(Cys), cytoplasmic + 16 tRNA(His), cytoplasmic + 39 tRNA(Tyr), cytoplasmic + 35 tRNA(Ala), cytoplasmic + 42 tRNA(Asn), cytoplasmic + 19 tRNA(Gln), cytoplasmic + 43 tRNA(Gly), cytoplasmic + 49 tRNA(Lys), cytoplasmic + 45 tRNA(Phe), cytoplasmic + 36 tRNA(Pro), cytoplasmic + 59 tRNA(Ser), cytoplasmic + 57 tRNA(Thr), cytoplasmic + 48 tRNA(Asp), cytoplasmic + 38 s_1583 + 39 s_1591 + KLMA 40481 peptide  (cytoplasm)

16233. r_KLMA_40545_peptide_translation
   1277 ATP + 2554 H2O + 1277 GTP + 30 Val-tRNA(Val) + 43 Ile-tRNA(Ile) + 70 Leu-tRNA(Leu) + 4 Trp-tRNA(Trp) + 7 Met-tRNA(Met) + 5 Cys-tRNA(Cys) + 12 His-tRNA(His) + 27 Tyr-tRNA(Tyr) + 40 Ala-tRNA(Ala) + 36 Asn-tRNA(Asn) + 20 Gln-tRNA(Gln) + 17 Gly-tRNA(Gly) + 84 Lys-tRNA(Lys) + 23 Phe-tRNA(Phe) + 20 Pro-tRNA(Pro) + 57 Ser-tRNA(Ser) + 28 Thr-tRNA(Thr) + 45 Asp-tRNA(Asp) + 22 s_0428 + 48 s_0748 -> 2554 H+ + 1277 ADP + 2554 phosphate + 1277 GDP + 30 tRNA(Val), cytoplasmic + 43 tRNA(Ile), cytoplasmic + 70 tRNA(Leu), cytoplasmic + 4 tRNA(Trp), cytoplasmic + 7 tRNA(Met), cytoplasmic + 5 tRNA(Cys), cytoplasmic + 12 tRNA(His), cytoplasmic + 27 tRNA(Tyr), cytoplasmic + 40 tRNA(Ala), cytoplasmic + 36 tRNA(Asn), cytoplasmic + 20 tRNA(Gln), cytoplasmic + 17 tRNA(Gly), cytoplasmic + 84 tRNA(Lys), cytoplasmic + 23 tRNA(Phe), cytoplasmic + 20 tRNA(Pro), cytoplasmic + 57 tRNA(Ser), cytoplasmic + 28 tRNA(Thr), cytoplasmic + 45 tRNA(Asp), cytoplasmic + 22 s_1583 + 48 s_1591 + KLMA 40545 peptide  (cytoplasm)

16234. r_KLMA_40560_peptide_translation
   1777 ATP + 3554 H2O + 1777 GTP + 64 Val-tRNA(Val) + 50 Ile-tRNA(Ile) + 81 Leu-tRNA(Leu) + 19 Trp-tRNA(Trp) + 6 Met-tRNA(Met) + 7 Cys-tRNA(Cys) + 14 His-tRNA(His) + 33 Tyr-tRNA(Tyr) + 56 Ala-tRNA(Ala) + 43 Asn-tRNA(Asn) + 25 Gln-tRNA(Gln) + 66 Gly-tRNA(Gly) + 64 Lys-tRNA(Lys) + 45 Phe-tRNA(Phe) + 33 Pro-tRNA(Pro) + 55 Ser-tRNA(Ser) + 51 Thr-tRNA(Thr) + 66 Asp-tRNA(Asp) + 27 s_0428 + 83 s_0748 -> 3554 H+ + 1777 ADP + 3554 phosphate + 1777 GDP + 64 tRNA(Val), cytoplasmic + 50 tRNA(Ile), cytoplasmic + 81 tRNA(Leu), cytoplasmic + 19 tRNA(Trp), cytoplasmic + 6 tRNA(Met), cytoplasmic + 7 tRNA(Cys), cytoplasmic + 14 tRNA(His), cytoplasmic + 33 tRNA(Tyr), cytoplasmic + 56 tRNA(Ala), cytoplasmic + 43 tRNA(Asn), cytoplasmic + 25 tRNA(Gln), cytoplasmic + 66 tRNA(Gly), cytoplasmic + 64 tRNA(Lys), cytoplasmic + 45 tRNA(Phe), cytoplasmic + 33 tRNA(Pro), cytoplasmic + 55 tRNA(Ser), cytoplasmic + 51 tRNA(Thr), cytoplasmic + 66 tRNA(Asp), cytoplasmic + 27 s_1583 + 83 s_1591 + KLMA 40560 peptide  (cytoplasm)

16235. r_KLMA_40599_peptide_translation
   1069 ATP + 2138 H2O + 1069 GTP + 44 Val-tRNA(Val) + 36 Ile-tRNA(Ile) + 64 Leu-tRNA(Leu) + 7 Trp-tRNA(Trp) + 12 Met-tRNA(Met) + 3 Cys-tRNA(Cys) + 10 His-tRNA(His) + 17 Tyr-tRNA(Tyr) + 20 Ala-tRNA(Ala) + 40 Asn-tRNA(Asn) + 21 Gln-tRNA(Gln) + 19 Gly-tRNA(Gly) + 26 Lys-tRNA(Lys) + 24 Phe-tRNA(Phe) + 27 Pro-tRNA(Pro) + 49 Ser-tRNA(Ser) + 28 Thr-tRNA(Thr) + 32 Asp-tRNA(Asp) + 19 s_0428 + 36 s_0748 -> 2138 H+ + 1069 ADP + 2138 phosphate + 1069 GDP + 44 tRNA(Val), cytoplasmic + 36 tRNA(Ile), cytoplasmic + 64 tRNA(Leu), cytoplasmic + 7 tRNA(Trp), cytoplasmic + 12 tRNA(Met), cytoplasmic + 3 tRNA(Cys), cytoplasmic + 10 tRNA(His), cytoplasmic + 17 tRNA(Tyr), cytoplasmic + 20 tRNA(Ala), cytoplasmic + 40 tRNA(Asn), cytoplasmic + 21 tRNA(Gln), cytoplasmic + 19 tRNA(Gly), cytoplasmic + 26 tRNA(Lys), cytoplasmic + 24 tRNA(Phe), cytoplasmic + 27 tRNA(Pro), cytoplasmic + 49 tRNA(Ser), cytoplasmic + 28 tRNA(Thr), cytoplasmic + 32 tRNA(Asp), cytoplasmic + 19 s_1583 + 36 s_1591 + KLMA 40599 peptide  (cytoplasm)

16236. r_KLMA_40601_peptide_translation
   1247 ATP + 2494 H2O + 1247 GTP + 30 Val-tRNA(Val) + 39 Ile-tRNA(Ile) + 77 Leu-tRNA(Leu) + 6 Trp-tRNA(Trp) + 14 Met-tRNA(Met) + 8 Cys-tRNA(Cys) + 13 His-tRNA(His) + 19 Tyr-tRNA(Tyr) + 30 Ala-tRNA(Ala) + 36 Asn-tRNA(Asn) + 25 Gln-tRNA(Gln) + 17 Gly-tRNA(Gly) + 45 Lys-tRNA(Lys) + 22 Phe-tRNA(Phe) + 29 Pro-tRNA(Pro) + 61 Ser-tRNA(Ser) + 24 Thr-tRNA(Thr) + 41 Asp-tRNA(Asp) + 22 s_0428 + 65 s_0748 -> 2494 H+ + 1247 ADP + 2494 phosphate + 1247 GDP + 30 tRNA(Val), cytoplasmic + 39 tRNA(Ile), cytoplasmic + 77 tRNA(Leu), cytoplasmic + 6 tRNA(Trp), cytoplasmic + 14 tRNA(Met), cytoplasmic + 8 tRNA(Cys), cytoplasmic + 13 tRNA(His), cytoplasmic + 19 tRNA(Tyr), cytoplasmic + 30 tRNA(Ala), cytoplasmic + 36 tRNA(Asn), cytoplasmic + 25 tRNA(Gln), cytoplasmic + 17 tRNA(Gly), cytoplasmic + 45 tRNA(Lys), cytoplasmic + 22 tRNA(Phe), cytoplasmic + 29 tRNA(Pro), cytoplasmic + 61 tRNA(Ser), cytoplasmic + 24 tRNA(Thr), cytoplasmic + 41 tRNA(Asp), cytoplasmic + 22 s_1583 + 65 s_1591 + KLMA 40601 peptide  (cytoplasm)

16237. r_KLMA_40604_peptide_translation
   427 ATP + 854 H2O + 427 GTP + 17 Val-tRNA(Val) + 13 Ile-tRNA(Ile) + 21 Leu-tRNA(Leu) + 2 Trp-tRNA(Trp) + 4 Met-tRNA(Met) + 3 Cys-tRNA(Cys) + His-tRNA(His) + 5 Tyr-tRNA(Tyr) + 16 Ala-tRNA(Ala) + 13 Asn-tRNA(Asn) + 10 Gln-tRNA(Gln) + 11 Gly-tRNA(Gly) + 10 Lys-tRNA(Lys) + 12 Phe-tRNA(Phe) + 3 Pro-tRNA(Pro) + 17 Ser-tRNA(Ser) + 5 Thr-tRNA(Thr) + 14 Asp-tRNA(Asp) + 19 s_0428 + 17 s_0748 -> 854 H+ + 427 ADP + 854 phosphate + 427 GDP + 17 tRNA(Val), cytoplasmic + 13 tRNA(Ile), cytoplasmic + 21 tRNA(Leu), cytoplasmic + 2 tRNA(Trp), cytoplasmic + 4 tRNA(Met), cytoplasmic + 3 tRNA(Cys), cytoplasmic + tRNA(His), cytoplasmic + 5 tRNA(Tyr), cytoplasmic + 16 tRNA(Ala), cytoplasmic + 13 tRNA(Asn), cytoplasmic + 10 tRNA(Gln), cytoplasmic + 11 tRNA(Gly), cytoplasmic + 10 tRNA(Lys), cytoplasmic + 12 tRNA(Phe), cytoplasmic + 3 tRNA(Pro), cytoplasmic + 17 tRNA(Ser), cytoplasmic + 5 tRNA(Thr), cytoplasmic + 14 tRNA(Asp), cytoplasmic + 19 s_1583 + 17 s_1591 + KLMA 40604 peptide  (cytoplasm)

16238. r_KLMA_50133_peptide_translation
   389 ATP + 778 H2O + 389 GTP + 6 Val-tRNA(Val) + 5 Ile-tRNA(Ile) + 34 Leu-tRNA(Leu) + 2 Trp-tRNA(Trp) + 9 Met-tRNA(Met) + 5 Cys-tRNA(Cys) + 2 Tyr-tRNA(Tyr) + 12 Ala-tRNA(Ala) + 19 Asn-tRNA(Asn) + 15 Gln-tRNA(Gln) + 4 Gly-tRNA(Gly) + 13 Lys-tRNA(Lys) + 5 Phe-tRNA(Phe) + 9 Pro-tRNA(Pro) + 6 Ser-tRNA(Ser) + 10 Thr-tRNA(Thr) + 15 Asp-tRNA(Asp) + 12 s_0428 + 11 s_0748 -> 778 H+ + 389 ADP + 778 phosphate + 389 GDP + 6 tRNA(Val), cytoplasmic + 5 tRNA(Ile), cytoplasmic + 34 tRNA(Leu), cytoplasmic + 2 tRNA(Trp), cytoplasmic + 9 tRNA(Met), cytoplasmic + 5 tRNA(Cys), cytoplasmic + 2 tRNA(Tyr), cytoplasmic + 12 tRNA(Ala), cytoplasmic + 19 tRNA(Asn), cytoplasmic + 15 tRNA(Gln), cytoplasmic + 4 tRNA(Gly), cytoplasmic + 13 tRNA(Lys), cytoplasmic + 5 tRNA(Phe), cytoplasmic + 9 tRNA(Pro), cytoplasmic + 6 tRNA(Ser), cytoplasmic + 10 tRNA(Thr), cytoplasmic + 15 tRNA(Asp), cytoplasmic + 12 s_1583 + 11 s_1591 + KLMA 50133 peptide  (cytoplasm)

16239. r_KLMA_50145_peptide_translation
   441 ATP + 882 H2O + 441 GTP + 19 Val-tRNA(Val) + 11 Ile-tRNA(Ile) + 28 Leu-tRNA(Leu) + 6 Trp-tRNA(Trp) + 6 Met-tRNA(Met) + 2 His-tRNA(His) + 6 Tyr-tRNA(Tyr) + 20 Ala-tRNA(Ala) + 8 Asn-tRNA(Asn) + 11 Gln-tRNA(Gln) + 10 Gly-tRNA(Gly) + 19 Lys-tRNA(Lys) + 9 Phe-tRNA(Phe) + 15 Pro-tRNA(Pro) + 11 Ser-tRNA(Ser) + 14 Thr-tRNA(Thr) + 9 Asp-tRNA(Asp) + 5 s_0428 + 11 s_0748 -> 882 H+ + 441 ADP + 882 phosphate + 441 GDP + 19 tRNA(Val), cytoplasmic + 11 tRNA(Ile), cytoplasmic + 28 tRNA(Leu), cytoplasmic + 6 tRNA(Trp), cytoplasmic + 6 tRNA(Met), cytoplasmic + 2 tRNA(His), cytoplasmic + 6 tRNA(Tyr), cytoplasmic + 20 tRNA(Ala), cytoplasmic + 8 tRNA(Asn), cytoplasmic + 11 tRNA(Gln), cytoplasmic + 10 tRNA(Gly), cytoplasmic + 19 tRNA(Lys), cytoplasmic + 9 tRNA(Phe), cytoplasmic + 15 tRNA(Pro), cytoplasmic + 11 tRNA(Ser), cytoplasmic + 14 tRNA(Thr), cytoplasmic + 9 tRNA(Asp), cytoplasmic + 5 s_1583 + 11 s_1591 + KLMA 50145 peptide  (cytoplasm)

16240. r_KLMA_50340_peptide_translation
   1179 ATP + 2358 H2O + 1179 GTP + 24 Val-tRNA(Val) + 28 Ile-tRNA(Ile) + 80 Leu-tRNA(Leu) + 6 Trp-tRNA(Trp) + 11 Met-tRNA(Met) + 2 Cys-tRNA(Cys) + 9 His-tRNA(His) + 30 Tyr-tRNA(Tyr) + 40 Ala-tRNA(Ala) + 30 Asn-tRNA(Asn) + 20 Gln-tRNA(Gln) + 21 Gly-tRNA(Gly) + 61 Lys-tRNA(Lys) + 24 Phe-tRNA(Phe) + 16 Pro-tRNA(Pro) + 56 Ser-tRNA(Ser) + 22 Thr-tRNA(Thr) + 35 Asp-tRNA(Asp) + 27 s_0428 + 47 s_0748 -> 2358 H+ + 1179 ADP + 2358 phosphate + 1179 GDP + 24 tRNA(Val), cytoplasmic + 28 tRNA(Ile), cytoplasmic + 80 tRNA(Leu), cytoplasmic + 6 tRNA(Trp), cytoplasmic + 11 tRNA(Met), cytoplasmic + 2 tRNA(Cys), cytoplasmic + 9 tRNA(His), cytoplasmic + 30 tRNA(Tyr), cytoplasmic + 40 tRNA(Ala), cytoplasmic + 30 tRNA(Asn), cytoplasmic + 20 tRNA(Gln), cytoplasmic + 21 tRNA(Gly), cytoplasmic + 61 tRNA(Lys), cytoplasmic + 24 tRNA(Phe), cytoplasmic + 16 tRNA(Pro), cytoplasmic + 56 tRNA(Ser), cytoplasmic + 22 tRNA(Thr), cytoplasmic + 35 tRNA(Asp), cytoplasmic + 27 s_1583 + 47 s_1591 + KLMA 50340 peptide  (cytoplasm)

16241. r_KLMA_50374_peptide_translation
   2679 ATP + 5358 H2O + 2679 GTP + 73 Val-tRNA(Val) + 61 Ile-tRNA(Ile) + 121 Leu-tRNA(Leu) + 12 Trp-tRNA(Trp) + 25 Met-tRNA(Met) + 7 Cys-tRNA(Cys) + 26 His-tRNA(His) + 48 Tyr-tRNA(Tyr) + 89 Ala-tRNA(Ala) + 86 Asn-tRNA(Asn) + 83 Gln-tRNA(Gln) + 46 Gly-tRNA(Gly) + 73 Lys-tRNA(Lys) + 45 Phe-tRNA(Phe) + 71 Pro-tRNA(Pro) + 152 Ser-tRNA(Ser) + 79 Thr-tRNA(Thr) + 84 Asp-tRNA(Asp) + 68 s_0428 + 90 s_0748 -> 5358 H+ + 2679 ADP + 5358 phosphate + 2679 GDP + 73 tRNA(Val), cytoplasmic + 61 tRNA(Ile), cytoplasmic + 121 tRNA(Leu), cytoplasmic + 12 tRNA(Trp), cytoplasmic + 25 tRNA(Met), cytoplasmic + 7 tRNA(Cys), cytoplasmic + 26 tRNA(His), cytoplasmic + 48 tRNA(Tyr), cytoplasmic + 89 tRNA(Ala), cytoplasmic + 86 tRNA(Asn), cytoplasmic + 83 tRNA(Gln), cytoplasmic + 46 tRNA(Gly), cytoplasmic + 73 tRNA(Lys), cytoplasmic + 45 tRNA(Phe), cytoplasmic + 71 tRNA(Pro), cytoplasmic + 152 tRNA(Ser), cytoplasmic + 79 tRNA(Thr), cytoplasmic + 84 tRNA(Asp), cytoplasmic + 68 s_1583 + 90 s_1591 + KLMA 50374 peptide  (cytoplasm)

16242. r_KLMA_50394_peptide_translation
   297 ATP + 594 H2O + 297 GTP + 3 Val-tRNA(Val) + 8 Ile-tRNA(Ile) + 14 Leu-tRNA(Leu) + 2 Trp-tRNA(Trp) + 9 Met-tRNA(Met) + His-tRNA(His) + 4 Tyr-tRNA(Tyr) + 5 Ala-tRNA(Ala) + 6 Asn-tRNA(Asn) + 16 Gln-tRNA(Gln) + 11 Gly-tRNA(Gly) + 9 Lys-tRNA(Lys) + 9 Phe-tRNA(Phe) + Pro-tRNA(Pro) + 19 Ser-tRNA(Ser) + 10 Thr-tRNA(Thr) + 8 Asp-tRNA(Asp) + 8 s_0428 + 5 s_0748 -> 594 H+ + 297 ADP + 594 phosphate + 297 GDP + 3 tRNA(Val), cytoplasmic + 8 tRNA(Ile), cytoplasmic + 14 tRNA(Leu), cytoplasmic + 2 tRNA(Trp), cytoplasmic + 9 tRNA(Met), cytoplasmic + tRNA(His), cytoplasmic + 4 tRNA(Tyr), cytoplasmic + 5 tRNA(Ala), cytoplasmic + 6 tRNA(Asn), cytoplasmic + 16 tRNA(Gln), cytoplasmic + 11 tRNA(Gly), cytoplasmic + 9 tRNA(Lys), cytoplasmic + 9 tRNA(Phe), cytoplasmic + tRNA(Pro), cytoplasmic + 19 tRNA(Ser), cytoplasmic + 10 tRNA(Thr), cytoplasmic + 8 tRNA(Asp), cytoplasmic + 8 s_1583 + 5 s_1591 + KLMA 50394 peptide  (cytoplasm)

16243. r_KLMA_50404_peptide_translation
   907 ATP + 1814 H2O + 907 GTP + 28 Val-tRNA(Val) + 37 Ile-tRNA(Ile) + 38 Leu-tRNA(Leu) + 5 Trp-tRNA(Trp) + 13 Met-tRNA(Met) + 5 Cys-tRNA(Cys) + 6 His-tRNA(His) + 21 Tyr-tRNA(Tyr) + 19 Ala-tRNA(Ala) + 16 Asn-tRNA(Asn) + 22 Gln-tRNA(Gln) + 21 Gly-tRNA(Gly) + 39 Lys-tRNA(Lys) + 18 Phe-tRNA(Phe) + 25 Pro-tRNA(Pro) + 41 Ser-tRNA(Ser) + 24 Thr-tRNA(Thr) + 21 Asp-tRNA(Asp) + 22 s_0428 + 32 s_0748 -> 1814 H+ + 907 ADP + 1814 phosphate + 907 GDP + 28 tRNA(Val), cytoplasmic + 37 tRNA(Ile), cytoplasmic + 38 tRNA(Leu), cytoplasmic + 5 tRNA(Trp), cytoplasmic + 13 tRNA(Met), cytoplasmic + 5 tRNA(Cys), cytoplasmic + 6 tRNA(His), cytoplasmic + 21 tRNA(Tyr), cytoplasmic + 19 tRNA(Ala), cytoplasmic + 16 tRNA(Asn), cytoplasmic + 22 tRNA(Gln), cytoplasmic + 21 tRNA(Gly), cytoplasmic + 39 tRNA(Lys), cytoplasmic + 18 tRNA(Phe), cytoplasmic + 25 tRNA(Pro), cytoplasmic + 41 tRNA(Ser), cytoplasmic + 24 tRNA(Thr), cytoplasmic + 21 tRNA(Asp), cytoplasmic + 22 s_1583 + 32 s_1591 + KLMA 50404 peptide  (cytoplasm)

16244. r_KLMA_50417_peptide_translation
   421 ATP + 842 H2O + 421 GTP + 11 Val-tRNA(Val) + 17 Ile-tRNA(Ile) + 19 Leu-tRNA(Leu) + 2 Trp-tRNA(Trp) + 10 Met-tRNA(Met) + 4 Cys-tRNA(Cys) + 3 His-tRNA(His) + 8 Tyr-tRNA(Tyr) + 16 Ala-tRNA(Ala) + 12 Asn-tRNA(Asn) + 8 Gln-tRNA(Gln) + 8 Gly-tRNA(Gly) + 12 Lys-tRNA(Lys) + 14 Phe-tRNA(Phe) + 5 Pro-tRNA(Pro) + 13 Ser-tRNA(Ser) + 16 Thr-tRNA(Thr) + 12 Asp-tRNA(Asp) + 8 s_0428 + 12 s_0748 -> 842 H+ + 421 ADP + 842 phosphate + 421 GDP + 11 tRNA(Val), cytoplasmic + 17 tRNA(Ile), cytoplasmic + 19 tRNA(Leu), cytoplasmic + 2 tRNA(Trp), cytoplasmic + 10 tRNA(Met), cytoplasmic + 4 tRNA(Cys), cytoplasmic + 3 tRNA(His), cytoplasmic + 8 tRNA(Tyr), cytoplasmic + 16 tRNA(Ala), cytoplasmic + 12 tRNA(Asn), cytoplasmic + 8 tRNA(Gln), cytoplasmic + 8 tRNA(Gly), cytoplasmic + 12 tRNA(Lys), cytoplasmic + 14 tRNA(Phe), cytoplasmic + 5 tRNA(Pro), cytoplasmic + 13 tRNA(Ser), cytoplasmic + 16 tRNA(Thr), cytoplasmic + 12 tRNA(Asp), cytoplasmic + 8 s_1583 + 12 s_1591 + KLMA 50417 peptide  (cytoplasm)

16245. r_KLMA_50462_peptide_translation
   319 ATP + 638 H2O + 319 GTP + 12 Val-tRNA(Val) + 9 Ile-tRNA(Ile) + 13 Leu-tRNA(Leu) + Trp-tRNA(Trp) + 6 Met-tRNA(Met) + 3 His-tRNA(His) + 12 Tyr-tRNA(Tyr) + 4 Ala-tRNA(Ala) + 11 Asn-tRNA(Asn) + 4 Gln-tRNA(Gln) + 9 Gly-tRNA(Gly) + 10 Lys-tRNA(Lys) + 12 Phe-tRNA(Phe) + 8 Pro-tRNA(Pro) + 10 Ser-tRNA(Ser) + 13 Thr-tRNA(Thr) + 9 Asp-tRNA(Asp) + 5 s_0428 + 8 s_0748 -> 638 H+ + 319 ADP + 638 phosphate + 319 GDP + 12 tRNA(Val), cytoplasmic + 9 tRNA(Ile), cytoplasmic + 13 tRNA(Leu), cytoplasmic + tRNA(Trp), cytoplasmic + 6 tRNA(Met), cytoplasmic + 3 tRNA(His), cytoplasmic + 12 tRNA(Tyr), cytoplasmic + 4 tRNA(Ala), cytoplasmic + 11 tRNA(Asn), cytoplasmic + 4 tRNA(Gln), cytoplasmic + 9 tRNA(Gly), cytoplasmic + 10 tRNA(Lys), cytoplasmic + 12 tRNA(Phe), cytoplasmic + 8 tRNA(Pro), cytoplasmic + 10 tRNA(Ser), cytoplasmic + 13 tRNA(Thr), cytoplasmic + 9 tRNA(Asp), cytoplasmic + 5 s_1583 + 8 s_1591 + KLMA 50462 peptide  (cytoplasm)

16246. r_KLMA_50522_peptide_translation
   1845 ATP + 3690 H2O + 1845 GTP + 48 Val-tRNA(Val) + 58 Ile-tRNA(Ile) + 120 Leu-tRNA(Leu) + 10 Trp-tRNA(Trp) + 24 Met-tRNA(Met) + 6 Cys-tRNA(Cys) + 11 His-tRNA(His) + 32 Tyr-tRNA(Tyr) + 30 Ala-tRNA(Ala) + 64 Asn-tRNA(Asn) + 50 Gln-tRNA(Gln) + 24 Gly-tRNA(Gly) + 62 Lys-tRNA(Lys) + 42 Phe-tRNA(Phe) + 28 Pro-tRNA(Pro) + 91 Ser-tRNA(Ser) + 55 Thr-tRNA(Thr) + 57 Asp-tRNA(Asp) + 40 s_0428 + 70 s_0748 -> 3690 H+ + 1845 ADP + 3690 phosphate + 1845 GDP + 48 tRNA(Val), cytoplasmic + 58 tRNA(Ile), cytoplasmic + 120 tRNA(Leu), cytoplasmic + 10 tRNA(Trp), cytoplasmic + 24 tRNA(Met), cytoplasmic + 6 tRNA(Cys), cytoplasmic + 11 tRNA(His), cytoplasmic + 32 tRNA(Tyr), cytoplasmic + 30 tRNA(Ala), cytoplasmic + 64 tRNA(Asn), cytoplasmic + 50 tRNA(Gln), cytoplasmic + 24 tRNA(Gly), cytoplasmic + 62 tRNA(Lys), cytoplasmic + 42 tRNA(Phe), cytoplasmic + 28 tRNA(Pro), cytoplasmic + 91 tRNA(Ser), cytoplasmic + 55 tRNA(Thr), cytoplasmic + 57 tRNA(Asp), cytoplasmic + 40 s_1583 + 70 s_1591 + KLMA 50522 peptide  (cytoplasm)

16247. r_KLMA_50557_peptide_translation
   1637 ATP + 3274 H2O + 1637 GTP + 55 Val-tRNA(Val) + 52 Ile-tRNA(Ile) + 100 Leu-tRNA(Leu) + 3 Trp-tRNA(Trp) + 15 Met-tRNA(Met) + 9 Cys-tRNA(Cys) + 13 His-tRNA(His) + 29 Tyr-tRNA(Tyr) + 39 Ala-tRNA(Ala) + 54 Asn-tRNA(Asn) + 37 Gln-tRNA(Gln) + 19 Gly-tRNA(Gly) + 74 Lys-tRNA(Lys) + 45 Phe-tRNA(Phe) + 12 Pro-tRNA(Pro) + 84 Ser-tRNA(Ser) + 48 Thr-tRNA(Thr) + 41 Asp-tRNA(Asp) + 28 s_0428 + 61 s_0748 -> 3274 H+ + 1637 ADP + 3274 phosphate + 1637 GDP + 55 tRNA(Val), cytoplasmic + 52 tRNA(Ile), cytoplasmic + 100 tRNA(Leu), cytoplasmic + 3 tRNA(Trp), cytoplasmic + 15 tRNA(Met), cytoplasmic + 9 tRNA(Cys), cytoplasmic + 13 tRNA(His), cytoplasmic + 29 tRNA(Tyr), cytoplasmic + 39 tRNA(Ala), cytoplasmic + 54 tRNA(Asn), cytoplasmic + 37 tRNA(Gln), cytoplasmic + 19 tRNA(Gly), cytoplasmic + 74 tRNA(Lys), cytoplasmic + 45 tRNA(Phe), cytoplasmic + 12 tRNA(Pro), cytoplasmic + 84 tRNA(Ser), cytoplasmic + 48 tRNA(Thr), cytoplasmic + 41 tRNA(Asp), cytoplasmic + 28 s_1583 + 61 s_1591 + KLMA 50557 peptide  (cytoplasm)

16248. r_KLMA_50598_peptide_translation
   95 ATP + 190 H2O + 95 GTP + Val-tRNA(Val) + 4 Leu-tRNA(Leu) + Trp-tRNA(Trp) + 5 Met-tRNA(Met) + His-tRNA(His) + 2 Tyr-tRNA(Tyr) + 2 Ala-tRNA(Ala) + Gln-tRNA(Gln) + Gly-tRNA(Gly) + 6 Lys-tRNA(Lys) + 5 Phe-tRNA(Phe) + 3 Pro-tRNA(Pro) + 2 Ser-tRNA(Ser) + 4 Thr-tRNA(Thr) + 3 Asp-tRNA(Asp) + 4 s_0428 + 2 s_0748 -> 190 H+ + 95 ADP + 190 phosphate + 95 GDP + tRNA(Val), cytoplasmic + 4 tRNA(Leu), cytoplasmic + tRNA(Trp), cytoplasmic + 5 tRNA(Met), cytoplasmic + tRNA(His), cytoplasmic + 2 tRNA(Tyr), cytoplasmic + 2 tRNA(Ala), cytoplasmic + tRNA(Gln), cytoplasmic + tRNA(Gly), cytoplasmic + 6 tRNA(Lys), cytoplasmic + 5 tRNA(Phe), cytoplasmic + 3 tRNA(Pro), cytoplasmic + 2 tRNA(Ser), cytoplasmic + 4 tRNA(Thr), cytoplasmic + 3 tRNA(Asp), cytoplasmic + 4 s_1583 + 2 s_1591 + KLMA 50598 peptide  (cytoplasm)

16249. r_KLMA_60108_peptide_translation
   725 ATP + 1450 H2O + 725 GTP + 28 Val-tRNA(Val) + 17 Ile-tRNA(Ile) + 40 Leu-tRNA(Leu) + Trp-tRNA(Trp) + 10 Met-tRNA(Met) + 2 Cys-tRNA(Cys) + 10 His-tRNA(His) + 18 Tyr-tRNA(Tyr) + 23 Ala-tRNA(Ala) + 26 Asn-tRNA(Asn) + 11 Gln-tRNA(Gln) + 16 Gly-tRNA(Gly) + 20 Lys-tRNA(Lys) + 18 Phe-tRNA(Phe) + 8 Pro-tRNA(Pro) + 29 Ser-tRNA(Ser) + 18 Thr-tRNA(Thr) + 26 Asp-tRNA(Asp) + 15 s_0428 + 26 s_0748 -> 1450 H+ + 725 ADP + 1450 phosphate + 725 GDP + 28 tRNA(Val), cytoplasmic + 17 tRNA(Ile), cytoplasmic + 40 tRNA(Leu), cytoplasmic + tRNA(Trp), cytoplasmic + 10 tRNA(Met), cytoplasmic + 2 tRNA(Cys), cytoplasmic + 10 tRNA(His), cytoplasmic + 18 tRNA(Tyr), cytoplasmic + 23 tRNA(Ala), cytoplasmic + 26 tRNA(Asn), cytoplasmic + 11 tRNA(Gln), cytoplasmic + 16 tRNA(Gly), cytoplasmic + 20 tRNA(Lys), cytoplasmic + 18 tRNA(Phe), cytoplasmic + 8 tRNA(Pro), cytoplasmic + 29 tRNA(Ser), cytoplasmic + 18 tRNA(Thr), cytoplasmic + 26 tRNA(Asp), cytoplasmic + 15 s_1583 + 26 s_1591 + KLMA 60108 peptide  (cytoplasm)

16250. r_KLMA_60158_peptide_translation
   341 ATP + 682 H2O + 341 GTP + 18 Val-tRNA(Val) + 9 Ile-tRNA(Ile) + 24 Leu-tRNA(Leu) + 3 Trp-tRNA(Trp) + 6 Met-tRNA(Met) + Cys-tRNA(Cys) + 4 His-tRNA(His) + 7 Tyr-tRNA(Tyr) + 4 Ala-tRNA(Ala) + 10 Asn-tRNA(Asn) + 5 Gln-tRNA(Gln) + 13 Gly-tRNA(Gly) + 12 Lys-tRNA(Lys) + 6 Phe-tRNA(Phe) + 5 Pro-tRNA(Pro) + 17 Ser-tRNA(Ser) + 6 Thr-tRNA(Thr) + 8 Asp-tRNA(Asp) + 5 s_0428 + 7 s_0748 -> 682 H+ + 341 ADP + 682 phosphate + 341 GDP + 18 tRNA(Val), cytoplasmic + 9 tRNA(Ile), cytoplasmic + 24 tRNA(Leu), cytoplasmic + 3 tRNA(Trp), cytoplasmic + 6 tRNA(Met), cytoplasmic + tRNA(Cys), cytoplasmic + 4 tRNA(His), cytoplasmic + 7 tRNA(Tyr), cytoplasmic + 4 tRNA(Ala), cytoplasmic + 10 tRNA(Asn), cytoplasmic + 5 tRNA(Gln), cytoplasmic + 13 tRNA(Gly), cytoplasmic + 12 tRNA(Lys), cytoplasmic + 6 tRNA(Phe), cytoplasmic + 5 tRNA(Pro), cytoplasmic + 17 tRNA(Ser), cytoplasmic + 6 tRNA(Thr), cytoplasmic + 8 tRNA(Asp), cytoplasmic + 5 s_1583 + 7 s_1591 + KLMA 60158 peptide  (cytoplasm)

16251. r_KLMA_60191_peptide_translation
   1769 ATP + 3538 H2O + 1769 GTP + 60 Val-tRNA(Val) + 42 Ile-tRNA(Ile) + 101 Leu-tRNA(Leu) + 3 Trp-tRNA(Trp) + 11 Met-tRNA(Met) + 4 Cys-tRNA(Cys) + 24 His-tRNA(His) + 28 Tyr-tRNA(Tyr) + 64 Ala-tRNA(Ala) + 43 Asn-tRNA(Asn) + 38 Gln-tRNA(Gln) + 31 Gly-tRNA(Gly) + 70 Lys-tRNA(Lys) + 33 Phe-tRNA(Phe) + 31 Pro-tRNA(Pro) + 76 Ser-tRNA(Ser) + 49 Thr-tRNA(Thr) + 55 Asp-tRNA(Asp) + 33 s_0428 + 88 s_0748 -> 3538 H+ + 1769 ADP + 3538 phosphate + 1769 GDP + 60 tRNA(Val), cytoplasmic + 42 tRNA(Ile), cytoplasmic + 101 tRNA(Leu), cytoplasmic + 3 tRNA(Trp), cytoplasmic + 11 tRNA(Met), cytoplasmic + 4 tRNA(Cys), cytoplasmic + 24 tRNA(His), cytoplasmic + 28 tRNA(Tyr), cytoplasmic + 64 tRNA(Ala), cytoplasmic + 43 tRNA(Asn), cytoplasmic + 38 tRNA(Gln), cytoplasmic + 31 tRNA(Gly), cytoplasmic + 70 tRNA(Lys), cytoplasmic + 33 tRNA(Phe), cytoplasmic + 31 tRNA(Pro), cytoplasmic + 76 tRNA(Ser), cytoplasmic + 49 tRNA(Thr), cytoplasmic + 55 tRNA(Asp), cytoplasmic + 33 s_1583 + 88 s_1591 + KLMA 60191 peptide  (cytoplasm)

16252. r_KLMA_60239_peptide_translation
   543 ATP + 1086 H2O + 543 GTP + 17 Val-tRNA(Val) + 18 Ile-tRNA(Ile) + 28 Leu-tRNA(Leu) + 2 Trp-tRNA(Trp) + 9 Met-tRNA(Met) + Cys-tRNA(Cys) + 6 His-tRNA(His) + 9 Tyr-tRNA(Tyr) + 9 Ala-tRNA(Ala) + 18 Asn-tRNA(Asn) + 15 Gln-tRNA(Gln) + 12 Gly-tRNA(Gly) + 17 Lys-tRNA(Lys) + 14 Phe-tRNA(Phe) + 13 Pro-tRNA(Pro) + 26 Ser-tRNA(Ser) + 7 Thr-tRNA(Thr) + 18 Asp-tRNA(Asp) + 9 s_0428 + 23 s_0748 -> 1086 H+ + 543 ADP + 1086 phosphate + 543 GDP + 17 tRNA(Val), cytoplasmic + 18 tRNA(Ile), cytoplasmic + 28 tRNA(Leu), cytoplasmic + 2 tRNA(Trp), cytoplasmic + 9 tRNA(Met), cytoplasmic + tRNA(Cys), cytoplasmic + 6 tRNA(His), cytoplasmic + 9 tRNA(Tyr), cytoplasmic + 9 tRNA(Ala), cytoplasmic + 18 tRNA(Asn), cytoplasmic + 15 tRNA(Gln), cytoplasmic + 12 tRNA(Gly), cytoplasmic + 17 tRNA(Lys), cytoplasmic + 14 tRNA(Phe), cytoplasmic + 13 tRNA(Pro), cytoplasmic + 26 tRNA(Ser), cytoplasmic + 7 tRNA(Thr), cytoplasmic + 18 tRNA(Asp), cytoplasmic + 9 s_1583 + 23 s_1591 + KLMA 60239 peptide  (cytoplasm)

16253. r_KLMA_60272_peptide_translation
   1405 ATP + 2810 H2O + 1405 GTP + 37 Val-tRNA(Val) + 48 Ile-tRNA(Ile) + 65 Leu-tRNA(Leu) + 10 Trp-tRNA(Trp) + 15 Met-tRNA(Met) + 7 Cys-tRNA(Cys) + 19 His-tRNA(His) + 34 Tyr-tRNA(Tyr) + 25 Ala-tRNA(Ala) + 26 Asn-tRNA(Asn) + 14 Gln-tRNA(Gln) + 40 Gly-tRNA(Gly) + 65 Lys-tRNA(Lys) + 30 Phe-tRNA(Phe) + 27 Pro-tRNA(Pro) + 64 Ser-tRNA(Ser) + 42 Thr-tRNA(Thr) + 63 Asp-tRNA(Asp) + 27 s_0428 + 44 s_0748 -> 2810 H+ + 1405 ADP + 2810 phosphate + 1405 GDP + 37 tRNA(Val), cytoplasmic + 48 tRNA(Ile), cytoplasmic + 65 tRNA(Leu), cytoplasmic + 10 tRNA(Trp), cytoplasmic + 15 tRNA(Met), cytoplasmic + 7 tRNA(Cys), cytoplasmic + 19 tRNA(His), cytoplasmic + 34 tRNA(Tyr), cytoplasmic + 25 tRNA(Ala), cytoplasmic + 26 tRNA(Asn), cytoplasmic + 14 tRNA(Gln), cytoplasmic + 40 tRNA(Gly), cytoplasmic + 65 tRNA(Lys), cytoplasmic + 30 tRNA(Phe), cytoplasmic + 27 tRNA(Pro), cytoplasmic + 64 tRNA(Ser), cytoplasmic + 42 tRNA(Thr), cytoplasmic + 63 tRNA(Asp), cytoplasmic + 27 s_1583 + 44 s_1591 + KLMA 60272 peptide  (cytoplasm)

16254. r_KLMA_60296_peptide_translation
   1953 ATP + 3906 H2O + 1953 GTP + 46 Val-tRNA(Val) + 93 Ile-tRNA(Ile) + 117 Leu-tRNA(Leu) + 15 Trp-tRNA(Trp) + 20 Met-tRNA(Met) + 10 Cys-tRNA(Cys) + 21 His-tRNA(His) + 41 Tyr-tRNA(Tyr) + 47 Ala-tRNA(Ala) + 64 Asn-tRNA(Asn) + 22 Gln-tRNA(Gln) + 36 Gly-tRNA(Gly) + 41 Lys-tRNA(Lys) + 72 Phe-tRNA(Phe) + 43 Pro-tRNA(Pro) + 101 Ser-tRNA(Ser) + 64 Thr-tRNA(Thr) + 52 Asp-tRNA(Asp) + 44 s_0428 + 27 s_0748 -> 3906 H+ + 1953 ADP + 3906 phosphate + 1953 GDP + 46 tRNA(Val), cytoplasmic + 93 tRNA(Ile), cytoplasmic + 117 tRNA(Leu), cytoplasmic + 15 tRNA(Trp), cytoplasmic + 20 tRNA(Met), cytoplasmic + 10 tRNA(Cys), cytoplasmic + 21 tRNA(His), cytoplasmic + 41 tRNA(Tyr), cytoplasmic + 47 tRNA(Ala), cytoplasmic + 64 tRNA(Asn), cytoplasmic + 22 tRNA(Gln), cytoplasmic + 36 tRNA(Gly), cytoplasmic + 41 tRNA(Lys), cytoplasmic + 72 tRNA(Phe), cytoplasmic + 43 tRNA(Pro), cytoplasmic + 101 tRNA(Ser), cytoplasmic + 64 tRNA(Thr), cytoplasmic + 52 tRNA(Asp), cytoplasmic + 44 s_1583 + 27 s_1591 + KLMA 60296 peptide  (cytoplasm)

16255. r_KLMA_60342_peptide_translation
   1047 ATP + 2094 H2O + 1047 GTP + 34 Val-tRNA(Val) + 28 Ile-tRNA(Ile) + 50 Leu-tRNA(Leu) + 4 Trp-tRNA(Trp) + 16 Met-tRNA(Met) + 9 Cys-tRNA(Cys) + 14 His-tRNA(His) + 15 Tyr-tRNA(Tyr) + 27 Ala-tRNA(Ala) + 38 Asn-tRNA(Asn) + 17 Gln-tRNA(Gln) + 33 Gly-tRNA(Gly) + 30 Lys-tRNA(Lys) + 15 Phe-tRNA(Phe) + 18 Pro-tRNA(Pro) + 61 Ser-tRNA(Ser) + 37 Thr-tRNA(Thr) + 23 Asp-tRNA(Asp) + 25 s_0428 + 29 s_0748 -> 2094 H+ + 1047 ADP + 2094 phosphate + 1047 GDP + 34 tRNA(Val), cytoplasmic + 28 tRNA(Ile), cytoplasmic + 50 tRNA(Leu), cytoplasmic + 4 tRNA(Trp), cytoplasmic + 16 tRNA(Met), cytoplasmic + 9 tRNA(Cys), cytoplasmic + 14 tRNA(His), cytoplasmic + 15 tRNA(Tyr), cytoplasmic + 27 tRNA(Ala), cytoplasmic + 38 tRNA(Asn), cytoplasmic + 17 tRNA(Gln), cytoplasmic + 33 tRNA(Gly), cytoplasmic + 30 tRNA(Lys), cytoplasmic + 15 tRNA(Phe), cytoplasmic + 18 tRNA(Pro), cytoplasmic + 61 tRNA(Ser), cytoplasmic + 37 tRNA(Thr), cytoplasmic + 23 tRNA(Asp), cytoplasmic + 25 s_1583 + 29 s_1591 + KLMA 60342 peptide  (cytoplasm)

16256. r_KLMA_60344_peptide_translation
   1157 ATP + 2314 H2O + 1157 GTP + 32 Val-tRNA(Val) + 42 Ile-tRNA(Ile) + 74 Leu-tRNA(Leu) + 3 Trp-tRNA(Trp) + 10 Met-tRNA(Met) + 8 Cys-tRNA(Cys) + 10 His-tRNA(His) + 19 Tyr-tRNA(Tyr) + 18 Ala-tRNA(Ala) + 39 Asn-tRNA(Asn) + 33 Gln-tRNA(Gln) + 22 Gly-tRNA(Gly) + 49 Lys-tRNA(Lys) + 28 Phe-tRNA(Phe) + 22 Pro-tRNA(Pro) + 35 Ser-tRNA(Ser) + 30 Thr-tRNA(Thr) + 41 Asp-tRNA(Asp) + 23 s_0428 + 40 s_0748 -> 2314 H+ + 1157 ADP + 2314 phosphate + 1157 GDP + 32 tRNA(Val), cytoplasmic + 42 tRNA(Ile), cytoplasmic + 74 tRNA(Leu), cytoplasmic + 3 tRNA(Trp), cytoplasmic + 10 tRNA(Met), cytoplasmic + 8 tRNA(Cys), cytoplasmic + 10 tRNA(His), cytoplasmic + 19 tRNA(Tyr), cytoplasmic + 18 tRNA(Ala), cytoplasmic + 39 tRNA(Asn), cytoplasmic + 33 tRNA(Gln), cytoplasmic + 22 tRNA(Gly), cytoplasmic + 49 tRNA(Lys), cytoplasmic + 28 tRNA(Phe), cytoplasmic + 22 tRNA(Pro), cytoplasmic + 35 tRNA(Ser), cytoplasmic + 30 tRNA(Thr), cytoplasmic + 41 tRNA(Asp), cytoplasmic + 23 s_1583 + 40 s_1591 + KLMA 60344 peptide  (cytoplasm)

16257. r_KLMA_60372_peptide_translation
   1807 ATP + 3614 H2O + 1807 GTP + 48 Val-tRNA(Val) + 74 Ile-tRNA(Ile) + 112 Leu-tRNA(Leu) + 4 Trp-tRNA(Trp) + 17 Met-tRNA(Met) + 14 Cys-tRNA(Cys) + 14 His-tRNA(His) + 29 Tyr-tRNA(Tyr) + 34 Ala-tRNA(Ala) + 57 Asn-tRNA(Asn) + 31 Gln-tRNA(Gln) + 18 Gly-tRNA(Gly) + 90 Lys-tRNA(Lys) + 36 Phe-tRNA(Phe) + 33 Pro-tRNA(Pro) + 73 Ser-tRNA(Ser) + 44 Thr-tRNA(Thr) + 74 Asp-tRNA(Asp) + 23 s_0428 + 78 s_0748 -> 3614 H+ + 1807 ADP + 3614 phosphate + 1807 GDP + 48 tRNA(Val), cytoplasmic + 74 tRNA(Ile), cytoplasmic + 112 tRNA(Leu), cytoplasmic + 4 tRNA(Trp), cytoplasmic + 17 tRNA(Met), cytoplasmic + 14 tRNA(Cys), cytoplasmic + 14 tRNA(His), cytoplasmic + 29 tRNA(Tyr), cytoplasmic + 34 tRNA(Ala), cytoplasmic + 57 tRNA(Asn), cytoplasmic + 31 tRNA(Gln), cytoplasmic + 18 tRNA(Gly), cytoplasmic + 90 tRNA(Lys), cytoplasmic + 36 tRNA(Phe), cytoplasmic + 33 tRNA(Pro), cytoplasmic + 73 tRNA(Ser), cytoplasmic + 44 tRNA(Thr), cytoplasmic + 74 tRNA(Asp), cytoplasmic + 23 s_1583 + 78 s_1591 + KLMA 60372 peptide  (cytoplasm)

16258. r_KLMA_60380_peptide_translation
   383 ATP + 766 H2O + 383 GTP + 13 Val-tRNA(Val) + 15 Ile-tRNA(Ile) + 16 Leu-tRNA(Leu) + Trp-tRNA(Trp) + 9 Met-tRNA(Met) + Cys-tRNA(Cys) + 3 His-tRNA(His) + 8 Tyr-tRNA(Tyr) + 10 Ala-tRNA(Ala) + 16 Asn-tRNA(Asn) + 7 Gln-tRNA(Gln) + 12 Gly-tRNA(Gly) + 9 Lys-tRNA(Lys) + 12 Phe-tRNA(Phe) + 7 Pro-tRNA(Pro) + 19 Ser-tRNA(Ser) + 9 Thr-tRNA(Thr) + 9 Asp-tRNA(Asp) + 6 s_0428 + 9 s_0748 -> 766 H+ + 383 ADP + 766 phosphate + 383 GDP + 13 tRNA(Val), cytoplasmic + 15 tRNA(Ile), cytoplasmic + 16 tRNA(Leu), cytoplasmic + tRNA(Trp), cytoplasmic + 9 tRNA(Met), cytoplasmic + tRNA(Cys), cytoplasmic + 3 tRNA(His), cytoplasmic + 8 tRNA(Tyr), cytoplasmic + 10 tRNA(Ala), cytoplasmic + 16 tRNA(Asn), cytoplasmic + 7 tRNA(Gln), cytoplasmic + 12 tRNA(Gly), cytoplasmic + 9 tRNA(Lys), cytoplasmic + 12 tRNA(Phe), cytoplasmic + 7 tRNA(Pro), cytoplasmic + 19 tRNA(Ser), cytoplasmic + 9 tRNA(Thr), cytoplasmic + 9 tRNA(Asp), cytoplasmic + 6 s_1583 + 9 s_1591 + KLMA 60380 peptide  (cytoplasm)

16259. r_KLMA_60410_peptide_translation
   1087 ATP + 2174 H2O + 1087 GTP + 35 Val-tRNA(Val) + 39 Ile-tRNA(Ile) + 46 Leu-tRNA(Leu) + 2 Trp-tRNA(Trp) + 12 Met-tRNA(Met) + Cys-tRNA(Cys) + 11 His-tRNA(His) + 15 Tyr-tRNA(Tyr) + 32 Ala-tRNA(Ala) + 31 Asn-tRNA(Asn) + 27 Gln-tRNA(Gln) + 31 Gly-tRNA(Gly) + 34 Lys-tRNA(Lys) + 22 Phe-tRNA(Phe) + 23 Pro-tRNA(Pro) + 50 Ser-tRNA(Ser) + 29 Thr-tRNA(Thr) + 32 Asp-tRNA(Asp) + 23 s_0428 + 48 s_0748 -> 2174 H+ + 1087 ADP + 2174 phosphate + 1087 GDP + 35 tRNA(Val), cytoplasmic + 39 tRNA(Ile), cytoplasmic + 46 tRNA(Leu), cytoplasmic + 2 tRNA(Trp), cytoplasmic + 12 tRNA(Met), cytoplasmic + tRNA(Cys), cytoplasmic + 11 tRNA(His), cytoplasmic + 15 tRNA(Tyr), cytoplasmic + 32 tRNA(Ala), cytoplasmic + 31 tRNA(Asn), cytoplasmic + 27 tRNA(Gln), cytoplasmic + 31 tRNA(Gly), cytoplasmic + 34 tRNA(Lys), cytoplasmic + 22 tRNA(Phe), cytoplasmic + 23 tRNA(Pro), cytoplasmic + 50 tRNA(Ser), cytoplasmic + 29 tRNA(Thr), cytoplasmic + 32 tRNA(Asp), cytoplasmic + 23 s_1583 + 48 s_1591 + KLMA 60410 peptide  (cytoplasm)

16260. r_KLMA_60484_peptide_translation
   1667 ATP + 3334 H2O + 1667 GTP + 63 Val-tRNA(Val) + 53 Ile-tRNA(Ile) + 69 Leu-tRNA(Leu) + 2 Trp-tRNA(Trp) + 23 Met-tRNA(Met) + 4 Cys-tRNA(Cys) + 9 His-tRNA(His) + 18 Tyr-tRNA(Tyr) + 79 Ala-tRNA(Ala) + 34 Asn-tRNA(Asn) + 24 Gln-tRNA(Gln) + 63 Gly-tRNA(Gly) + 51 Lys-tRNA(Lys) + 28 Phe-tRNA(Phe) + 38 Pro-tRNA(Pro) + 40 Ser-tRNA(Ser) + 43 Thr-tRNA(Thr) + 72 Asp-tRNA(Asp) + 50 s_0428 + 70 s_0748 -> 3334 H+ + 1667 ADP + 3334 phosphate + 1667 GDP + 63 tRNA(Val), cytoplasmic + 53 tRNA(Ile), cytoplasmic + 69 tRNA(Leu), cytoplasmic + 2 tRNA(Trp), cytoplasmic + 23 tRNA(Met), cytoplasmic + 4 tRNA(Cys), cytoplasmic + 9 tRNA(His), cytoplasmic + 18 tRNA(Tyr), cytoplasmic + 79 tRNA(Ala), cytoplasmic + 34 tRNA(Asn), cytoplasmic + 24 tRNA(Gln), cytoplasmic + 63 tRNA(Gly), cytoplasmic + 51 tRNA(Lys), cytoplasmic + 28 tRNA(Phe), cytoplasmic + 38 tRNA(Pro), cytoplasmic + 40 tRNA(Ser), cytoplasmic + 43 tRNA(Thr), cytoplasmic + 72 tRNA(Asp), cytoplasmic + 50 s_1583 + 70 s_1591 + KLMA 60484 peptide  (cytoplasm)

16261. r_KLMA_60505_peptide_translation
   365 ATP + 730 H2O + 365 GTP + 14 Val-tRNA(Val) + 12 Ile-tRNA(Ile) + 19 Leu-tRNA(Leu) + 4 Trp-tRNA(Trp) + 6 Met-tRNA(Met) + Cys-tRNA(Cys) + 3 His-tRNA(His) + 5 Tyr-tRNA(Tyr) + 11 Ala-tRNA(Ala) + 9 Asn-tRNA(Asn) + 6 Gln-tRNA(Gln) + 14 Gly-tRNA(Gly) + 10 Lys-tRNA(Lys) + 8 Phe-tRNA(Phe) + 5 Pro-tRNA(Pro) + 9 Ser-tRNA(Ser) + 13 Thr-tRNA(Thr) + 7 Asp-tRNA(Asp) + 11 s_0428 + 15 s_0748 -> 730 H+ + 365 ADP + 730 phosphate + 365 GDP + 14 tRNA(Val), cytoplasmic + 12 tRNA(Ile), cytoplasmic + 19 tRNA(Leu), cytoplasmic + 4 tRNA(Trp), cytoplasmic + 6 tRNA(Met), cytoplasmic + tRNA(Cys), cytoplasmic + 3 tRNA(His), cytoplasmic + 5 tRNA(Tyr), cytoplasmic + 11 tRNA(Ala), cytoplasmic + 9 tRNA(Asn), cytoplasmic + 6 tRNA(Gln), cytoplasmic + 14 tRNA(Gly), cytoplasmic + 10 tRNA(Lys), cytoplasmic + 8 tRNA(Phe), cytoplasmic + 5 tRNA(Pro), cytoplasmic + 9 tRNA(Ser), cytoplasmic + 13 tRNA(Thr), cytoplasmic + 7 tRNA(Asp), cytoplasmic + 11 s_1583 + 15 s_1591 + KLMA 60505 peptide  (cytoplasm)

16262. r_KLMA_60508_peptide_translation
   2515 ATP + 5030 H2O + 2515 GTP + 72 Val-tRNA(Val) + 58 Ile-tRNA(Ile) + 105 Leu-tRNA(Leu) + 19 Trp-tRNA(Trp) + 10 Met-tRNA(Met) + 3 Cys-tRNA(Cys) + 22 His-tRNA(His) + 25 Tyr-tRNA(Tyr) + 125 Ala-tRNA(Ala) + 77 Asn-tRNA(Asn) + 40 Gln-tRNA(Gln) + 60 Gly-tRNA(Gly) + 82 Lys-tRNA(Lys) + 41 Phe-tRNA(Phe) + 109 Pro-tRNA(Pro) + 146 Ser-tRNA(Ser) + 89 Thr-tRNA(Thr) + 64 Asp-tRNA(Asp) + 36 s_0428 + 74 s_0748 -> 5030 H+ + 2515 ADP + 5030 phosphate + 2515 GDP + 72 tRNA(Val), cytoplasmic + 58 tRNA(Ile), cytoplasmic + 105 tRNA(Leu), cytoplasmic + 19 tRNA(Trp), cytoplasmic + 10 tRNA(Met), cytoplasmic + 3 tRNA(Cys), cytoplasmic + 22 tRNA(His), cytoplasmic + 25 tRNA(Tyr), cytoplasmic + 125 tRNA(Ala), cytoplasmic + 77 tRNA(Asn), cytoplasmic + 40 tRNA(Gln), cytoplasmic + 60 tRNA(Gly), cytoplasmic + 82 tRNA(Lys), cytoplasmic + 41 tRNA(Phe), cytoplasmic + 109 tRNA(Pro), cytoplasmic + 146 tRNA(Ser), cytoplasmic + 89 tRNA(Thr), cytoplasmic + 64 tRNA(Asp), cytoplasmic + 36 s_1583 + 74 s_1591 + KLMA 60508 peptide  (cytoplasm)

16263. r_KLMA_60523_peptide_translation
   2425 ATP + 4850 H2O + 2425 GTP + 88 Val-tRNA(Val) + 80 Ile-tRNA(Ile) + 117 Leu-tRNA(Leu) + 19 Trp-tRNA(Trp) + 16 Met-tRNA(Met) + 8 Cys-tRNA(Cys) + 31 His-tRNA(His) + 32 Tyr-tRNA(Tyr) + 93 Ala-tRNA(Ala) + 62 Asn-tRNA(Asn) + 48 Gln-tRNA(Gln) + 56 Gly-tRNA(Gly) + 80 Lys-tRNA(Lys) + 55 Phe-tRNA(Phe) + 47 Pro-tRNA(Pro) + 98 Ser-tRNA(Ser) + 64 Thr-tRNA(Thr) + 78 Asp-tRNA(Asp) + 51 s_0428 + 89 s_0748 -> 4850 H+ + 2425 ADP + 4850 phosphate + 2425 GDP + 88 tRNA(Val), cytoplasmic + 80 tRNA(Ile), cytoplasmic + 117 tRNA(Leu), cytoplasmic + 19 tRNA(Trp), cytoplasmic + 16 tRNA(Met), cytoplasmic + 8 tRNA(Cys), cytoplasmic + 31 tRNA(His), cytoplasmic + 32 tRNA(Tyr), cytoplasmic + 93 tRNA(Ala), cytoplasmic + 62 tRNA(Asn), cytoplasmic + 48 tRNA(Gln), cytoplasmic + 56 tRNA(Gly), cytoplasmic + 80 tRNA(Lys), cytoplasmic + 55 tRNA(Phe), cytoplasmic + 47 tRNA(Pro), cytoplasmic + 98 tRNA(Ser), cytoplasmic + 64 tRNA(Thr), cytoplasmic + 78 tRNA(Asp), cytoplasmic + 51 s_1583 + 89 s_1591 + KLMA 60523 peptide  (cytoplasm)

16264. r_KLMA_70031_peptide_translation
   505 ATP + 1010 H2O + 505 GTP + 8 Val-tRNA(Val) + 20 Ile-tRNA(Ile) + 32 Leu-tRNA(Leu) + Trp-tRNA(Trp) + 8 Met-tRNA(Met) + 4 His-tRNA(His) + 8 Tyr-tRNA(Tyr) + 13 Ala-tRNA(Ala) + 14 Asn-tRNA(Asn) + 19 Gln-tRNA(Gln) + 11 Gly-tRNA(Gly) + 23 Lys-tRNA(Lys) + 7 Phe-tRNA(Phe) + 2 Pro-tRNA(Pro) + 19 Ser-tRNA(Ser) + 17 Thr-tRNA(Thr) + 16 Asp-tRNA(Asp) + 12 s_0428 + 18 s_0748 -> 1010 H+ + 505 ADP + 1010 phosphate + 505 GDP + 8 tRNA(Val), cytoplasmic + 20 tRNA(Ile), cytoplasmic + 32 tRNA(Leu), cytoplasmic + tRNA(Trp), cytoplasmic + 8 tRNA(Met), cytoplasmic + 4 tRNA(His), cytoplasmic + 8 tRNA(Tyr), cytoplasmic + 13 tRNA(Ala), cytoplasmic + 14 tRNA(Asn), cytoplasmic + 19 tRNA(Gln), cytoplasmic + 11 tRNA(Gly), cytoplasmic + 23 tRNA(Lys), cytoplasmic + 7 tRNA(Phe), cytoplasmic + 2 tRNA(Pro), cytoplasmic + 19 tRNA(Ser), cytoplasmic + 17 tRNA(Thr), cytoplasmic + 16 tRNA(Asp), cytoplasmic + 12 s_1583 + 18 s_1591 + KLMA 70031 peptide  (cytoplasm)

16265. r_KLMA_70049_peptide_translation
   385 ATP + 770 H2O + 385 GTP + 10 Val-tRNA(Val) + 15 Ile-tRNA(Ile) + 17 Leu-tRNA(Leu) + 7 Trp-tRNA(Trp) + 2 Met-tRNA(Met) + Cys-tRNA(Cys) + His-tRNA(His) + 4 Tyr-tRNA(Tyr) + 17 Ala-tRNA(Ala) + 11 Asn-tRNA(Asn) + 8 Gln-tRNA(Gln) + 5 Gly-tRNA(Gly) + 17 Lys-tRNA(Lys) + 11 Phe-tRNA(Phe) + 6 Pro-tRNA(Pro) + 19 Ser-tRNA(Ser) + 14 Thr-tRNA(Thr) + 10 Asp-tRNA(Asp) + 7 s_0428 + 10 s_0748 -> 770 H+ + 385 ADP + 770 phosphate + 385 GDP + 10 tRNA(Val), cytoplasmic + 15 tRNA(Ile), cytoplasmic + 17 tRNA(Leu), cytoplasmic + 7 tRNA(Trp), cytoplasmic + 2 tRNA(Met), cytoplasmic + tRNA(Cys), cytoplasmic + tRNA(His), cytoplasmic + 4 tRNA(Tyr), cytoplasmic + 17 tRNA(Ala), cytoplasmic + 11 tRNA(Asn), cytoplasmic + 8 tRNA(Gln), cytoplasmic + 5 tRNA(Gly), cytoplasmic + 17 tRNA(Lys), cytoplasmic + 11 tRNA(Phe), cytoplasmic + 6 tRNA(Pro), cytoplasmic + 19 tRNA(Ser), cytoplasmic + 14 tRNA(Thr), cytoplasmic + 10 tRNA(Asp), cytoplasmic + 7 s_1583 + 10 s_1591 + KLMA 70049 peptide  (cytoplasm)